A KEGG organism pathway
Organism: Aggregatibacter actinomycetemcomitans D7S-1 (Prokaryotes > Bacteria > other Gammaproteobacteria > Aggregatibacter)
Derived from the reference map by orthology, which does not show that the pathway is active here.

[Reactions]
  L-Aspartate => L-Asparagine. ATP + L-Aspartate + Ammonia <=> AMP + Diphosphate + L-Asparagine (R00483, EC 6.3.1.1). Catalysed by aspartate--ammonia ligase: D7S_01801.
  L-Asparagine => L-Aspartate. L-Asparagine + H2O <=> L-Aspartate + Ammonia (R00485, EC 3.5.1.1). Catalysed by L-asparaginase: D7S_01893.
  3-Cyano-L-alanine => gamma-Glutamyl-beta-cyanoalanine. 3-Cyano-L-alanine + L-Glutamate <=> gamma-Glutamyl-beta-cyanoalanine + H2O (R03970, EC 2.3.2.2). Catalysed by gamma-glutamyltranspeptidase / glutathione hydrolase: ggt (D7S_00199).
  3-Aminopropiononitrile => gamma-Glutamyl-beta-aminopropiononitrile. 3-Aminopropiononitrile + L-Glutamate <=> gamma-Glutamyl-beta-aminopropiononitrile + H2O (R03971, EC 2.3.2.2). Catalysed by gamma-glutamyltranspeptidase / glutathione hydrolase: ggt.
  Glycine <=> L-Serine. 5,10-Methylenetetrahydrofolate + Glycine + H2O <=> Tetrahydrofolate + L-Serine (R00945, EC 2.1.2.1). Catalysed by glycine hydroxymethyltransferase: glyA (D7S_00607).

The pathway described above: Cyanoamino acid metabolism - Aggregatibacter actinomycetemcomitans D7S-1
KEGG pathway aan00460
Class: Metabolism > Metabolism of other amino acids
